Cell wall biosynthesis in Ruminococcus torques L2-14
Subsystem of AGORA 1.03 Ruminococcus torques L2-14, a genome-scale metabolic model of Ruminococcus torques L2-14. It holds 31 reactions and 17 genes.

- Acetyl-CoA + D-Glucosamine 1-phosphate => N-Acetyl-D-glucosamine 1-phosphate + CoA + H+ in the cytosol. glucosamine-1-phosphate N-acetyltransferase (EC 2.3.1.157, 2.3.1.4), encoded by 657313.3.peg.2578.
- ATP + Ammonium + Undecaprenyl-diphospho-N-acetylmuramoyl-(N-acetylglucosamine)-L-alanyl-D-glutamyl-L-lysyl-D-alanyl-D-alanine => ADP + H+ + phosphate + Undecaprenyl-diphospho-N-acetylmuramoyl-(N-acetylglucosamine)-L-alanyl-D-glutaminyl-L-lysyl-D-alanyl-D-alanine in the cytosol. glutamine synthetase (uaaAgld) (EC 6.3.1.2), encoded by 657313.3.peg.2834.
- Glycerol 3-phosphate + fa6coa,Iso-C16:0 CoA Isohexadecanoyl-CoA <=> 1-hexadecanoyl-sn-glycerol 3-phosphate + CoA in the cytosol. Hexadecanoyl(palmitoyl)-glycerol-3-phosphate O-acyltransferase, encoded by 657313.3.peg.1600 and 657313.3.peg.2613.
- D-Glucosamine 1-phosphate <=> D-Glucosamine 6-phosphate in the cytosol. phosphoglucosamine mutase (EC 5.4.2.10), encoded by 657313.3.peg.1227.
- Prenol-45n teichoic acid + 45 UDPglucose <=> 45 H+ + Prenol-45n teichoic acid-glucose substituted + 45 UDP in the cytosol. Polyglycerol-phosphate alpha-glucosyltransferase, encoded by 657313.3.peg.1734.
- Glycerol 3-phosphate + Stearoyl-CoA (n-C18:0CoA) => 1-octadecanoyl-sn-glycerol 3-phosphate + CoA in the cytosol. Stearoyl-glycerol-3-phosphate O-acyltransferase, encoded by 657313.3.peg.1600 and 657313.3.peg.2613.
- Glycerol 3-phosphate + Tetradecanoyl-CoA (n-C14:0CoA) <=> 1-tetradecanoyl-sn-glycerol 3-phosphate + CoA in the cytosol. Tetradecanoyl-CoA(myristoyl)-glycerol-3-phosphate O-acyltransferase, encoded by 657313.3.peg.1600 and 657313.3.peg.2613.
- dTDP-4-dehydro-6-deoxy-alpha-D-glucose(2-) => dTDP-4-dehydro-6-deoxy-L-mannose(2-) in the cytosol. DTDP-4-Dehydrorhamnose 3, 5-Epimerase (EC 5.1.3.13), encoded by 657313.3.peg.2588.
- Myristoyllipoteichoic acid (n=24), linked, unsubstituted + 24 UDPglucose <=> 24 H+ + Myristoyllipoteichoic acid (n=24), linked, glucose substituted + 24 UDP in the cytosol. Myristoyl-lipoteichoic acid synthesis n=24 linked glucose substituted, encoded by 657313.3.peg.1734.
- Palmitoyllipoteichoic acid (n=24), linked, unsubstituted + 24 UDPglucose <=> 24 H+ + Palmitoyllipoteichoic acid (n=24), linked, glucose substituted + 24 UDP in the cytosol. Palmitoyl-lipoteichoic acid synthesis n=24 linked glucose substituted, encoded by 657313.3.peg.1734.
- Stearoyllipoteichoic acid (n=24), linked, unsubstituted + 24 UDPglucose <=> 24 H+ + Stearoyllipoteichoic acid (n=24), linked, glucose substituted + 24 UDP in the cytosol. Stearoyl-lipoteichoic acsd synthesis n=24 linked glucose substituted, encoded by 657313.3.peg.1734.
- Anteisopentadecanoyllipoteichoic acid (n=24), linked, unsubstituted + 24 UDPglucose <=> Anteisopentadecanoyllipoteichoic acid (n=24), linked, glucose substituted + 24 H+ + 24 UDP in the cytosol. Anteisopentadecanoyl-lipoteichoic acid synthesis n=24 linked glucose substituted, encoded by 657313.3.peg.1734.
- Anteisoheptadecanoyllipoteichoic acid (n=24), linked, unsubstituted + 24 UDPglucose <=> Anteisoheptadecanoyllipoteichoic acid (n=24), linked, glucose substituted + 24 H+ + 24 UDP in the cytosol. Anteisoheptadecanoyl-lipoteichoic acid synthesis n=24 linked glucose substituted, encoded by 657313.3.peg.1734.
- Isotetradecanoyllipoteichoic acid (n=24), linked, unsubstituted + 24 UDPglucose <=> 24 H+ + Isotetradecanoyllipoteichoic acid (n=24), linked, glucose substituted + 24 UDP in the cytosol. Isotetradecanoyl-lipoteichoic acid synthesis n=24 linked glucose substituted, encoded by 657313.3.peg.1734.
- Isopentadecanoyllipoteichoic acid (n=24), linked, unsubstituted + 24 UDPglucose <=> 24 H+ + Isopentadecanoyllipoteichoic acid (n=24), linked, glucose substituted + 24 UDP in the cytosol. Isopentadecanoyl-lipoteichoic acid synthesis n=24 linked glucose substituted, encoded by 657313.3.peg.1734.
- Isohexadecanoyllipoteichoic acid (n=24), linked, unsubstituted + 24 UDPglucose <=> 24 H+ + Isohexadecanoyllipoteichoic acid (n=24), linked, glucose substituted + 24 UDP in the cytosol. Isohexadecanoyl-lipoteichoic acid synthesis n=24 linked glucose substituted, encoded by 657313.3.peg.1734.
- Isoheptadecanoyllipoteichoic acid (n=24), linked, unsubstituted + 24 UDPglucose <=> 24 H+ + Isoheptadecanoyllipoteichoic acid (n=24), linked, glucose substituted + 24 UDP in the cytosol. Isoheptadecanoyl-lipoteichoic acid synthesis n=24 linked glucose substituted, encoded by 657313.3.peg.1734.
- H+ + NADPH + UDP-N-acetyl-3-O-(1-carboxyvinyl)-D-glucosamine => NADP+ + UDP-N-acetylmuramate in the cytosol. UDP-N-acetylenolpyruvoylglucosamine reductase (EC 1.3.1.98), encoded by 657313.3.peg.1231.
- L-alanine + ATP + UDP-N-acetylmuramate => ADP + H+ + phosphate + UDP-N-acetylmuramoyl-L-alanine in the cytosol. UDP-N-acetylmuramoyl-L-alanine synthetase (EC 6.3.2.8), encoded by 657313.3.peg.1273.
- ATP + D-Glutamate + UDP-N-acetylmuramoyl-L-alanine => ADP + H+ + phosphate + UDP-N-acetylmuramoyl-L-alanyl-D-glutamate in the cytosol. UDP-N-acetylmuramoyl-L-alanyl-D-glutamate synthetase (EC 6.3.2.9), encoded by 657313.3.peg.1495.
- meso-2,6-Diaminoheptanedioate + ATP + UDP-N-acetylmuramoyl-L-alanyl-D-glutamate => ADP + H+ + phosphate + UDP-N-acetylmuramoyl-L-alanyl-D-gamma-glutamyl-meso-2,6-diaminopimelate in the cytosol. UDP-N-acetylmuramoyl-L-alanyl-D-glutamyl-meso-2,6-diaminopimelate synthetase (EC 6.3.2.13), encoded by 657313.3.peg.741.
- D-Alanyl-D-alanine + ATP + UDP-N-acetylmuramoyl-L-alanyl-D-gamma-glutamyl-meso-2,6-diaminopimelate => ADP + H+ + phosphate + UDP-N-acetylmuramoyl-L-alanyl-D-glutamyl-meso-2,6-diaminopimeloyl-D-alanyl-D-alanine in the cytosol. UDP-N-acetylmuramoyl-L-alanyl-D-glutamyl-meso-2,6-diaminopimeloyl-D-alanyl-D-alanine synthetase (EC 6.3.2.10), encoded by 657313.3.peg.328.
- Undecaprenyl phosphate + UDP-N-acetylmuramoyl-L-alanyl-D-glutamyl-meso-2,6-diaminopimeloyl-D-alanyl-D-alanine => Undecaprenyl-diphospho-N-acetylmuramoyl-L-alanyl-D-glutamyl-meso-2,6-diaminopimeloyl-D-alanyl-D-alanine + UMP in the cytosol. phospho-N-acetylmuramoyl-pentapeptide-transferase (meso-2,6-diaminopimelate) (EC 2.7.8.13), encoded by 657313.3.peg.1494.
- UDP-N-acetyl-alpha-D-glucosamine(2-) + Undecaprenyl-diphospho-N-acetylmuramoyl-L-alanyl-D-glutamyl-meso-2,6-diaminopimeloyl-D-alanyl-D-alanine => H+ + Undecaprenyl-diphospho-N-acetylmuramoyl-(N-acetylglucosamine)-L-ala-D-glu-meso-2,6-diaminopimeloyl-D-ala-D-ala + UDP in the cytosol. UDP-N-acetylglucosamine-N-acetylmuramyl-(pentapeptide)pyrophosphoryl-undecaprenol N-acetylglucosamine transferase (EC 2.4.1.227), encoded by 657313.3.peg.1965.
- ATP + Ammonium + Undecaprenyl-diphospho-N-acetylmuramoyl-(N-acetylglucosamine)-L-ala-D-glu-meso-2,6-diaminopimeloyl-D-ala-D-ala => ADP + H+ + phosphate + Undecaprenyl-diphospho-N-acetylmuramoyl-(N-acetylglucosamine)-L-alanyl-D-glutaminyl-meso-2,6-diaminopimeloyl-D-alanyl-D-alanine in the cytosol. glutamine synthetase (uaagmda) (EC 6.3.1.2), encoded by 657313.3.peg.2834.
- Peptidoglycan polymer (n-1 subunits) + H+ + Undecaprenyl-diphospho-N-acetylmuramoyl-(N-acetylglucosamine)-L-ala-D-glu-meso-2,6-diaminopimeloyl-D-ala-D-ala => Peptidoglycan polymer (n subunits) + CO2 + Undecaprenyl diphosphate in the cytosol. Peptidoglycan subunit synthesis, encoded by 657313.3.peg.2433.
- H2O + Undecaprenyl diphosphate => H+ + phosphate + Undecaprenyl phosphate in the cytosol. undecaprenyl-diphosphatase, encoded by 657313.3.peg.3067 or 657313.3.peg.626.
- UDP-N-acetylmuramoyl-L-alanyl-gamma-D-glutamyl-L-lysyl-D-alanyl-D-alanine + Undecaprenyl phosphate => Undecaprenyl-diphospho-N-acetylmuramoyl-L-alanyl-gamma-D-glutamyl-L-lysyl-D-alanyl-D-alanine + UMP in the cytosol. phospho-N-acetylmuramoyl-pentapeptide-transferase (gamma-glutamate) (EC 2.7.8.13), encoded by 657313.3.peg.1494.
- Undecaprenyl-diphospho-N-acetylmuramoyl-L-alanyl-gamma-D-glutamyl-L-lysyl-D-alanyl-D-alanine + UDP-N-acetyl-alpha-D-glucosamine(2-) => H+ + Undecaprenyl-diphospho-N-acetylmuramoyl-(N-acetylglucosamine)-L-alanyl-gamma-D-glutamyl-L-lysyl-D-alanyl-D-alanine + UDP in the cytosol. UDP-N-acetylglucosamine-N-acetylmuramyl-(pentapeptide)pyrophosphoryl-undecaprenol N-acetylglucosamine transferase (EC 2.4.1.227), encoded by 657313.3.peg.1965.
- ATP + Ammonium + Undecaprenyl-diphospho-N-acetylmuramoyl-(N-acetylglucosamine)-L-alanyl-gamma-D-glutamyl-L-lysyl-D-alanyl-D-alanine => ADP + H+ + phosphate + Undecaprenyl-diphospho-N-acetylmuramoyl-(N-acetylglucosamine)-L-alanyl-D-isoglutaminyl-L-lysyl-D-alanyl-D-alanine in the cytosol. glutamine synthetase (uaaGgla) (EC 6.3.1.2, 6.3.5.-), encoded by 657313.3.peg.2834.
- Farnesyl diphosphate + 8 Isopentenyl diphosphate => 8 Diphosphate + Undecaprenyl diphosphate in the cytosol. Undecaprenyl diphosphate synthase (EC 2.5.1, 2.5.1.31, 2.5.1.), no gene assigned.